AGORA2 Carnobacterium maltaricum DSM 20722: Alanine and aspartate metabolism
Organism: Carnobacterium maltaricum DSM 20722
11 reactions and 13 genes.
Reactions are grouped by the subsystem they have in other AGORA2 strains.

reaction | equation | compartment | EC | gene rule | PMID
Alanine glyoxylate aminotransferase (irreversible) | L-alanine + glyoxylate → Glycine + Pyruvate | cytoplasm | 2.6.1.44 | IV75_RS02450 and IV75_RS02450 | -
Alanine dehydrogenase (EC 1.4.1.1) | L-alanine + H2O + NAD+ ⇌ H+ + NADH + Ammonium + Pyruvate | cytoplasm | 1.4.1.1 | IV75_RS11740 or IV75_RS08630 | -
Alanine Racemase | L-alanine ⇌ D-alanine | cytoplasm | 5.1.1.1 | IV75_RS08885 | -
D-alanine--D-alanine ligase (EC 6.3.2.4) | 2 D-alanine + ATP → ADP + D-Alanyl-D-alanine + H+ + phosphate | cytoplasm | 6.3.2.4 | - | -
D-Amino acid dehydrogenase | D-alanine + FAD + H2O → FADH2 + Ammonium + Pyruvate | cytoplasm | 1.4.99.1 | IV75_RS14920 | -
Argininosuccinate Lyase | N(omega)-(L-Arginino)succinate ⇌ L-arginine + Fumarate | cytoplasm | 4.3.2.1 | IV75_RS03015 | -
Argininosuccinate Synthase | L-aspartate + ATP + L-citrulline → AMP + N(omega)-(L-Arginino)succinate + H+ + Diphosphate | cytoplasm | 6.3.4.5 | IV75_RS03020 | -
Asparagine Synthase (Glutamine-Hydrolysing) | L-aspartate + ATP + L-glutamine + H2O → AMP + L-asparagine + L-glutamate + H+ + Diphosphate | cytoplasm | 6.3.5.4 | IV75_RS10680 | -
L-Asparagine Amidohydrolase / Cyanoamino Acid Metabolism / Nitrogen Metabolism Ec:3.5.1.1 Ec:3.5.1.38 | L-asparagine + H2O → L-aspartate + Ammonium | cytoplasm | 3.5.1.38 | IV75_RS08475 | -
asparagine synthetase | L-aspartate + ATP + Ammonium → AMP + L-asparagine + H+ + Diphosphate | cytoplasm | 6.3.1.1 | IV75_RS08205 | -
Aspartate Transaminase | 2-Oxoglutarate + L-aspartate ⇌ L-glutamate + Oxaloacetate | cytoplasm | 2.6.1.1 | IV75_RS01800 or IV75_RS04625 or IV75_RS09280 | -

Genes: IV75_RS02450, IV75_RS11740, IV75_RS08630, IV75_RS08885, IV75_RS03015, IV75_RS03020, IV75_RS10680, IV75_RS08205, IV75_RS01800, IV75_RS04625, IV75_RS09280, IV75_RS14920, IV75_RS08475